KBase model GCF_000025005.1: genome-scale metabolic model of Thermobaculum terrenum ATCC BAA-798

The model has 975 reactions, 935 metabolites and 682 genes. Metabolites by compartment: cytosol 863, extracellular space 72.
The model file names no subsystems; reactions are grouped by the subsystem or pathway that their identifiers have in BiGG, VMH, KEGG or MetaCyc, so a group may be only a fragment of its pathway.

Subsystems (reactions, genes):
- Reactions with no subsystem: 192, 169
- Exchange and demand reactions: 74, 0
- Transport: 45, 41
- Purine metabolism: 36, 26
- Glycerophospholipid metabolism: 36, 9
- Fatty acid biosynthesis: 28, 22
- Pyrimidine metabolism: 26, 21
- Porphyrin and chlorophyll metabolism: 21, 13
- Glycolysis / Gluconeogenesis: 19, 24
- Phenylalanine, tyrosine and tryptophan biosynthesis: 19, 18
- Transport, Inner Membrane: 18, 30
- Lipopolysaccharide biosynthesis: 18, 1
- Valine, leucine and isoleucine degradation: 17, 11
- Glycine, serine and threonine metabolism: 17, 25
- Pentose phosphate pathway: 16, 22
- Arginine and proline metabolism: 16, 13
- Ubiquinone and other terpenoid-quinone biosynthesis: 15, 11
- Terpenoid backbone biosynthesis: 15, 10
- Inorganic Ion Transport and Metabolism: 14, 21
- Cysteine and methionine metabolism: 14, 13
- Histidine metabolism: 12, 13
- Alanine, aspartate and glutamate metabolism: 12, 18
- Pantothenate and CoA biosynthesis: 11, 9
- Fatty acid elongation: 11, 2
- Galactose metabolism: 11, 26
- Starch and sucrose metabolism: 10, 9
- Citrate cycle (TCA cycle): 10, 9
- Amino sugar and nucleotide sugar metabolism: 10, 21
- Lipopolysaccharide Biosynthesis / Recycling: 10, 0
- Folate biosynthesis: 9, 9
- Riboflavin metabolism: 9, 5
- Thiamine metabolism: 9, 9
- Glyoxylate and dicarboxylate metabolism: 9, 16
- Oxidative Phosphorylation: 8, 16
- Nicotinate and nicotinamide metabolism: 8, 9
- Valine, leucine and isoleucine biosynthesis: 8, 9
- Peptidoglycan biosynthesis: 7, 5
- Fructose and mannose metabolism: 7, 10
- Streptomycin biosynthesis: 7, 12
- Lysine biosynthesis: 7, 3
- Alternate Carbon Metabolism: 6, 12
- One carbon pool by folate: 6, 5
- Inositol phosphate metabolism: 6, 7
- Vitamin B6 metabolism: 5, 5
- Nitrogen metabolism: 5, 5
- Pentose and glucuronate interconversions: 4, 5
- Cofactor and Prosthetic Group Biosynthesis: 4, 5
- Fatty Acid Degradation: 4, 5
- beta-Alanine metabolism: 4, 5
- Propanoate metabolism: 4, 2
- Carotenoid biosynthesis: 3, 1
- Sulfur metabolism: 3, 2
- Pyruvate metabolism: 3, 4
- D-Glutamine and D-glutamate metabolism: 3, 2
- Glycerolipid metabolism: 3, 5
- Transport, Vacuolar: 2, 1
- Lysine degradation: 2, 3
- Citric Acid Cycle: 2, 4
- Lipid A-core biosynthesis (E. coli K-12): 2, 4
- Lipids: 2, 3
- Glutathione metabolism: 2, 5
- adenosylcobalamin biosynthesis II (aerobic): 2, 1
- Carbon fixation in photosynthetic organisms: 2, 4
- D-Alanine metabolism: 2, 1
- aerobic respiration I (cytochrome c): 2, 7
- superpathway of chorismate metabolism: 2, 0
- Benzoate degradation: 1, 1
- Methane metabolism: 1, 1
- (aminomethyl)phosphonate degradation: 1, 1
- Cysteine Metabolism: 1, 1
- Taurine and hypotaurine metabolism: 1, 1
- Purine and Pyrimidine Biosynthesis: 1, 1
- Transport, extracellular: 1, 1
- poly(ribitol phosphate) wall teichoic acid biosynthesis I (B. subtilis): 1, 1
- Cyanoamino acid metabolism: 1, 1
- Butirosin and neomycin biosynthesis: 1, 1
- superpathway of phospholipid biosynthesis I (bacteria): 1, 2
- Peptidoglycan Metabolism: 1, 2
- Lipoic acid metabolism: 1, 1
- L-idonate degradation: 1, 1
- choline-O-sulfate degradation: 1, 1
- Oxidoreduction of electron transfer metabolites: 1, 12
- rubber biosynthesis: 1, 1
- L-lysine biosynthesis V: 1, 1
- heterolactic fermentation: 1, 1
- ATP biosynthesis: 1, 5
- Carbohydrates and related molecules: 1, 1
- Tryptophan metabolism: 1, 1
- enterobacterial common antigen biosynthesis: 1, 1
- Selenocompound metabolism: 1, 1
- pyruvate fermentation to hexanol (engineered): 1, 3
- pyruvate to cytochrome bo oxidase electron transfer: 1, 1
- Methionine and cysteine metabolism: 1, 1
- Central Metabolism: 1, 2
- Carbon fixation pathways in prokaryotes: 1, 4
- superpathway of cytosolic glycolysis (plants), pyruvate dehydrogenase and TCA cycle: 1, 2
- Channel-type facilitator: 1, 3
- trehalose biosynthesis I: 1, 1
- Inositol Metabolism: 1, 1
- Nucleotide Metabolism: 1, 1
- arsenic detoxification (mammals): 1, 1
- Aminobenzoate degradation: 1, 2
- superpathway of histidine, purine, and pyrimidine biosynthesis: 1, 1
- sedoheptulose bisphosphate bypass: 1, 1
- Alternate Carbon: 1, 1
- pentose phosphate pathway (oxidative branch) I: 1, 1
- Phenylalanine metabolism: 1, 2
- Valine, leucine, and isoleucine metabolism: 1, 0
- L-lysine biosynthesis I: 1, 0
- superpathway of (Kdo)2-lipid A biosynthesis: 1, 0
- Teichoic acid biosynthesis: 1, 0
- Methionine Metabolism: 1, 0
- long-chain fatty acid activation: 1, 0
- Threonine and Lysine Metabolism: 1, 0
- Fatty acid synthesis: 1, 0

Biomass reaction GramNegativeBiomass auto biomass: 35.5403 H2O + 40.1102 ATP + 0.00309647 NAD + 0.00309647 NADP + 0.00309647 CoA + 0.00309647 FAD + 0.00309647 Pyridoxal phosphate + 0.00309647 S-Adenosyl-L-methionine + 0.219088 L-Glutamate + 0.00309647 Heme + 0.00309647 Mn2+ + 0.50987 Glycine + 0.00309647 Zn2+ + 0.427934 L-Alanine + 0.135407 GTP + 0.285438 L-Lysine + 0.200831 L-Aspartate + 0.00309647 GSH + 0.00309647 Sulfate + 0.246697 L-Arginine + 0.0841036 CTP + 0.219088 L-Glutamine + 0.179456 L-Serine + 0.00309647 TPP + 0.00309647 Cu2+ + 0.127801 L-Methionine + 0.0908319 UTP + 0.00309647 Ca2+ + 0.0472019 L-Tryptophan + 0.154519 L-Phenylalanine + 0.120677 L-Tyrosine + 0.0761465 L-Cysteine + 0.00309647 Tetrahydrofolate + 0.00309647 Cl- + 0.375389 L-Leucine + 0.0148987 dATP + 0.00309647 Putrescine + 0.0792636 L-Histidine + 0.184355 L-Proline + 0.200831 L-Asparagine + 0.00309647 Co2+ + 0.352233 L-Valine + 0.211073 L-Threonine + 0.00309647 Calomide + 0.00309647 10-Formyltetrahydrofolate + 0.00309647 K+ + 0.00309647 Riboflavin + 0.0171415 dGTP + 0.00309647 Mg + 0.00309647 Spermidine + 0.241799 L-Isoleucine + 0.00309647 5-Methyltetrahydrofolate + 0.0171415 dCTP + 0.0148987 TTP + 0.00309647 Siroheme + 0.0250106 Bactoprenyl diphosphate + 0.00309647 Fe2+ + 0.00309647 fe3 + 0.00309647 ACP + 0.00309647 2-Demethylmenaquinone 8 + 0.0250106 core oligosaccharide lipid A + 0.00309647 Menaquinone 8 + 0.010648 phosphatidylethanolamine dioctadecanoyl + 0.010648 Phosphatidylglycerol dioctadecanoyl + 0.00309647 Ubiquinone-8 + 0.0250106 Peptidoglycan polymer (n subunits) + 0.010648 Diisoheptadecanoylphosphatidylethanolamine + 0.010648 Dianteisoheptadecanoylphosphatidylethanolamine + 0.010648 Diisoheptadecanoylphosphatidylglycerol + 0.010648 Dianteisoheptadecanoylphosphatidylglycerol + 0.010648 Stearoylcardiolipin (B. subtilis) + 0.010648 Isoheptadecanoylcardiolipin (B. subtilis) + 0.010648 Anteisoheptadecanoylcardiolipin (B. subtilis) + Protein biosynthesis + DNA replication + RNA transcription => 40 ADP + 39.9969 Phosphate + 0.484598 PPi + 40 H+ + 0.00309647 Dimethylbenzimidazole + 0.00309647 Cobinamide + Biomass + 0.00309647 apo-ACP + 0.0250106 Peptidoglycan polymer (n-1 subunits)